One subsystem of Lactobacillus plantarum strain S11T3E (Tjmoutinho/Lactobacillus), a genome-scale metabolic model of Lactiplantibacillus plantarum: 14 reactions and 20 genes.
The model file names no subsystems; reactions are grouped by the subsystem or pathway that their identifiers have in BiGG, VMH, KEGG or MetaCyc, so a group may be only a fragment of its pathway.

1. Succinate-semialdehyde:NADP+ oxidoreductase, EC 1.2.1.16, 1.2.1.79
   H2O + NADP + 4-Oxobutanoate → NADPH + Succinate + 2 H+  (cytosol)
   Genes: 1590_._480_._peg_._985

2. N-Acetyl-L-aspartate amidohydrolase, EC 3.5.1.15
   H2O + N-Acetyl-L-aspartate ⇌ Acetate + L-Aspartate  (cytosol)
   Genes: 1590_._480_._peg_._166

3. L-aspartate:L-glutamine amido-ligase (AMP-forming), EC 6.3.5.4
   H2O + ATP + L-Aspartate + L-Glutamine → PPi + AMP + L-Glutamate + 2 H+ + L-Asparagine  (cytosol)
   Genes: 1590_._480_._peg_._207 or 1590_._480_._peg_._980

4. L-Glutamate:ammonia ligase (ADP-forming), EC 6.3.1.2
   ATP + NH3 + L-Glutamate → ADP + Phosphate + L-Glutamine + H+  (cytosol)
   Genes: 1590_._480_._peg_._3151

5. L-Glutamate:NADP+ oxidoreductase (deaminating), EC 1.4.1.3, 1.4.1.4
   H2O + NADP + L-Glutamate ⇌ NADPH + NH3 + 2-Oxoglutarate + H+  (cytosol)
   Genes: 1590_._480_._peg_._362

6. L-Aspartate:2-oxoglutarate aminotransferase, EC 2.6.1.1
   2-Oxoglutarate + L-Aspartate ⇌ L-Glutamate + Oxaloacetate  (cytosol)
   Genes: 1590_._480_._peg_._111 or 1590_._480_._peg_._112 or 1590_._480_._peg_._1592 or 1590_._480_._peg_._1738 or 1590_._480_._peg_._1989 or 1590_._480_._peg_._3022 or 1590_._480_._peg_._3024

7. L-glutamate 1-carboxy-lyase (4-aminobutanoate-forming), EC 4.1.1.15
   L-Glutamate + H+ → CO2 + GABA  (cytosol)
   Genes: 1590_._480_._peg_._1390

8. L-Asparagine amidohydrolase, EC 3.5.1.1, 3.5.1.38
   H2O + L-Asparagine → NH3 + L-Aspartate  (cytosol)
   Genes: 1590_._480_._peg_._65

9. L-Aspartate:ammonia ligase (AMP-forming), EC 6.3.1.1, 6.3.5.4
   ATP + NH3 + L-Aspartate → PPi + AMP + 2 H+ + L-Asparagine  (cytosol)
   Genes: 1590_._480_._peg_._187

10. L-Citrulline:L-aspartate ligase (AMP-forming), EC 6.3.4.5
   ATP + L-Aspartate + Citrulline ⇌ PPi + AMP + 2 H+ + L-Argininosuccinate  (cytosol)
   Genes: 1590_._480_._peg_._1650

11. 2-(Nomega-L-arginino)succinate arginine-lyase (fumarate-forming), EC 4.3.2.1
   L-Argininosuccinate ⇌ L-Arginine + Fumarate  (cytosol)
   Genes: 1590_._480_._peg_._1651

12. L-Aspartate ammonia-lyase, EC 3.5.1.38, 4.3.1.1
   L-Aspartate ⇌ NH3 + Fumarate  (cytosol)
   Genes: 1590_._480_._peg_._884

13. Succinate-semialdehyde:NAD+ oxidoreductase, EC 1.2.1.16, 1.2.1.24
   H2O + NAD + 4-Oxobutanoate → NADH + Succinate + 2 H+  (cytosol)
   Genes: 1590_._480_._peg_._985

14. Carbon-dioxide:ammonia ligase (ADP-forming,carbamate-phosphorylating), EC 6.3.4.16, 6.3.4.16-
   H2O + 2 ATP + CO2 + NH3 ⇌ 2 ADP + Phosphate + 3 H+ + Carbamoylphosphate  (cytosol)
   Genes: 1590_._480_._peg_._2649

Subsystem: Alanine, aspartate and glutamate metabolism